# Protein export - Listeria monocytogenes 07PF0776 (serotype 4b)
KEGG pathway lmp03060
Organism: Listeria monocytogenes 07PF0776 (serotype 4b) (Prokaryotes > Bacteria > Bacilli > Listeria)
Derived from the reference map by orthology, which does not show that the pathway is active here.
Class: Genetic Information Processing > Folding, sorting and degradation

[Genes]
  secY (MUO_13045): preprotein translocase subunit SecY [K03076]
  secE (MUO_01375): preprotein translocase subunit SecE [K03073]
  secG (MUO_12235): preprotein translocase subunit SecG [K03075]
  MUO_07865: bifunctional preprotein translocase subunit SecD/SecF [K12257]
  MUO_07875: preprotein translocase, YajC subunit [K03210]
  MUO_07120: OxaA-like protein precursor [K03217]
  MUO_14335: hypothetical protein [K03217]
  MUO_03165: preprotein translocase subunit SecA [K03070; EC 7.4.2.8]
  MUO_12535: preprotein translocase subunit SecA [K03070; EC 7.4.2.8]
  MUO_09250: signal recognition particle protein [K03106; EC 3.6.5.4]
  MUO_09260: signal recognition particle-docking protein FtsY [K03110]
  MUO_06575: type-I signal peptidase [K03100; EC 3.4.21.89]
  MUO_06580: signal peptidase I [K03100; EC 3.4.21.89]
  MUO_06585: signal peptidase I [K03100; EC 3.4.21.89]
  lspA (MUO_09465): lipoprotein signal peptidase [K03101; EC 3.4.23.36]
